Citric acid cycle in Lactobacillus reuteri MM4-1A
Subsystem of AGORA 1.03 Lactobacillus reuteri MM4-1A, a genome-scale metabolic model of Lactobacillus reuteri MM4-1A. It holds 3 reactions and 2 genes.

1. fumarate reductase (FRD7)
   Fumarate + Ubiquinol-8 → Ubiquinone-8 + Succinate  (cytosol)

2. Fumarase (FUM), EC 4.2.1.2
   Fumarate + H2O ⇌ (S)-malate(2-)  (cytosol)
   Genes: 548485.3.peg.734

3. malic enzyme (NAD) (ME1), EC 1.1.1.38, 1.1.1.39
   (S)-malate(2-) + NAD+ → CO2 + NADH + pyruvate  (cytosol)
   Genes: 548485.3.peg.733